KT2440-Final (SBRG/Pseudomonas_putida_GEMs): Valine, leucine, and isoleucine metabolism
Organism: Pseudomonas putida KT2440
20 reactions and 16 genes.
The model file names no subsystems; reactions are grouped by the subsystem or pathway that their identifiers have in BiGG, VMH, KEGG or MetaCyc, so a group may be only a fragment of its pathway.

1. 3 hydroxyisobutyryl CoA hydrolase (3HBCOAHL), EC 3.1.2.4
   (S)-3-Hydroxyisobutyryl-CoA + H2O => 3-Hydroxy-2-methylpropanoate + CoA + H+  (cytosol)

2. 3 hydroxyisobutyrate dehydrogenase (HIBDkt), EC 1.1.1.31
   3-Hydroxy-2-methylpropanoate + NAD+ => H+ + (S)-Methylmalonate semialdehyde + NADH  (cytosol)
   Genes: mmsB [PP_4666]

3. L 3 aminoisobutyrate transaminase (3AIBT2), EC 2.6.1.22
   L-Alanine + (S)-Methylmalonate semialdehyde <=> L-3-Amino-isobutanoate + Pyruvate  (cytosol)
   Genes: PP_0596

4. 2 aceto 2 hydroxybutanoate synthase (ACHBS), EC 2.2.1.6
   2-Oxobutanoate + H+ + Pyruvate => (S)-2-Aceto-2-hydroxybutanoate + CO2  (cytosol)
   Genes: ilvH [PP_4679] and ilvI [PP_4680]

5. ketol acid reductoisomerase 2 Acetolactate (KARA2), EC 1.1.1.86
   (S)-2-Aceto-2-hydroxybutanoate + H+ + NADPH <=> (R)-2,3-Dihydroxy-3-methylpentanoate + NADP+  (cytosol)
   Genes: ilvC [PP_4678]

6. Dihydroxy acid dehydratase 2 3 dihydroxy 3 methylpentanoate (DHAD2), EC 4.2.1.9
   (R)-2,3-Dihydroxy-3-methylpentanoate => (S)-3-Methyl-2-oxopentanoate + H2O  (cytosol)
   Genes: ilvD [PP_5128]

7. isoleucine transaminase (ILETA), EC 2.6.1.42
   2-Oxoglutarate + L-Isoleucine <=> (S)-3-Methyl-2-oxopentanoate + L-Glutamate  (cytosol)
   Genes: ilvE [PP_3511]

8. leucine transaminase (LEUTA), EC 2.6.1.6
   2-Oxoglutarate + L-Leucine <=> 4-Methyl-2-oxopentanoate + L-Glutamate  (cytosol)
   Genes: ilvE [PP_3511]

9. valine transaminase (VALTA), EC 2.6.1.42
   2-Oxoglutarate + L-Valine <=> 3-Methyl-2-oxobutanoate + L-Glutamate  (cytosol)
   Genes: ilvE [PP_3511]

10. 2 isopropylmalate synthase (IPPS), EC 4.1.3.12
   3-Methyl-2-oxobutanoate + Acetyl-CoA + H2O => 3-Carboxy-3-hydroxy-4-methylpentanoate + CoA + H+  (cytosol)
   Genes: leuA [PP_1025]

11. 2 isopropylmalate hydratase (IPPMIb), EC 4.2.1.33
   2-Isopropylmaleate + H2O <=> 3-Carboxy-3-hydroxy-4-methylpentanoate  (cytosol)
   Genes: leuC [PP_1985] and leuD [PP_1986]

12. Valine dehydrogenase (VALDHr), EC 1.4.1.9
   H2O + NAD+ + L-Valine <=> 3-Methyl-2-oxobutanoate + H+ + NADH + Ammonium  (cytosol)
   Genes: ldh [PP_4617]

13. acetolactate synthase (ACLS), EC 4.1.3.18
   H+ + 2 Pyruvate => (S)-2-Acetolactate + CO2  (cytosol)
   Genes: (ilvH [PP_4679] and ilvI [PP_4680]) or PP_1157 or PP_3365

14. ketol acid reductoisomerase 2 3 dihydroxy 3 methylbutanoate (KARA1), EC 1.1.1.86
   (R)-2,3-Dihydroxy-3-methylbutanoate + NADP+ <=> (S)-2-Acetolactate + H+ + NADPH  (cytosol)
   Genes: ilvC [PP_4678]

15. acyl CoA dehydrogenase Isobutiryl CoA (ACOADH2), EC 1.3.99.2
   2 Isobutyryl-CoA + O2 => 2 2-Methylprop-2-enoyl-CoA + 2 H2O  (cytosol)

16. dihydroxy acid dehydratase 2 3 dihydroxy 3 methylbutanoate (DHAD1), EC 4.2.1.9
   (R)-2,3-Dihydroxy-3-methylbutanoate => 3-Methyl-2-oxobutanoate + H2O  (cytosol)
   Genes: ilvD [PP_5128]

17. 3 isopropylmalate dehydrogenase (IPMD), EC 1.1.1.85
   3-Carboxy-2-hydroxy-4-methylpentanoate + NAD+ => 3-Carboxy-4-methyl-2-oxopentanoate + H+ + NADH  (cytosol)
   Genes: leuB [PP_1988]

18. 2 Oxo 4 methyl 3 carboxypentanoate decarboxylation (OMCDC), EC 1.1.1.85
   3-Carboxy-4-methyl-2-oxopentanoate + H+ => 4-Methyl-2-oxopentanoate + CO2  (cytosol)
   Genes: PP_s0001

19. 3 isopropylmalate dehydratase (IPPMIa), EC 4.2.1.33
   3-Carboxy-2-hydroxy-4-methylpentanoate <=> 2-Isopropylmaleate + H2O  (cytosol)
   Genes: leuC [PP_1985] and leuD [PP_1986]

20. Isovaleryl CoA synthetase (IVCS)
   3-Methylbutanoic acid + ATP + CoA => AMP + Isovaleryl-CoA + Diphosphate  (cytosol)
   Genes: PP_4063